Cardiolipin Biosynthesis CL(i-13:0/i-14:0/i-22:0/i-18:0) (SMP0057838, PW058763)

Organism: Homo sapiens
Category: Disease

Description:
Cardiolipin (CL) is an important component of the inner mitochondrial membrane where it constitutes about 20% of the total lipid composition. It is essential for the optimal function of numerous enzymes that are involved in mitochondrial energy metabolism. (Wikipedia) Cardiolipin biosynthesis occurs mainly in the mitochondria, but there also exists an alternative synthesis route for CDP-diacylglycerol that takes place in the endoplasmic reticulum. This second route may supplement this pathway. All membrane-localized enzymes are coloured dark green in the image. First, dihydroxyacetone phosphate (or glycerone phosphate) from glycolysis is used by the cytosolic enzyme glycerol-3-phosphate dehydrogenase [NAD(+)] to synthesize sn-glycerol 3-phosphate. Second, the mitochondrial outer membrane enzyme glycerol-3-phosphate acyltransferase esterifies an acyl-group to the sn-1 position of sn-glycerol 3-phosphate to form 1-acyl-sn-glycerol 3-phosphate (lysophosphatidic acid or LPA). Third, the enzyme 1-acyl-sn-glycerol-3-phosphate acyltransferase converts LPA into phosphatidic acid (PA or 1,2-diacyl-sn-glycerol 3-phosphate) by esterifying an acyl-group to the sn-2 position of the glycerol backbone. PA is then transferred to the inner mitochondrial membrane to continue cardiolipin synthesis. Fourth, magnesium-dependent phosphatidate cytidylyltransferase catalyzes the conversion of PA into CDP-diacylglycerol. Fifth, CDP-diacylglycerol--glycerol-3-phosphate 3-phosphatidyltransferase synthesizes phosphatidylglycerophosphate (PGP). Sixth, phosphatidylglycerophosphatase and protein-tyrosine phosphatase dephosphorylates PGP to form phosphatidylglycerol (PG). Last, cardiolipin synthase catalyzes the synthesis of cardiolipin by transferring a phosphatidyl group from a second CDP-diacylglycerol to PG. It requires a divalent metal cation cofactor. Newly synthesized cardiolipins undergo remodeling, a process carried out by the enzyme tafazzin. A mutated tafazzin gene disrupts this post-synthetic remodeling and causes Barth syndrome (BTHS), an X-linked human disease (PMID: 16973164). BTHS patients seem to lack acyl specificity and consequently, many potential cardiolipin species can exist (PMID: 16226238).

Reactions and transport:
1. NADH + Dihydroxyacetone phosphate + Hydrogen Ion => NAD + Glycerol 3-phosphate; enzyme: Glycerol-3-phosphate dehydrogenase [NAD(+)], cytoplasmic (GPD1)
2. Isotridecanoyl-CoA + Glycerol 3-phosphate => Coenzyme A + LPA(i-13:0/0:0); enzyme: Glycerol-3-phosphate acyltransferase 1, mitochondrial (GPAM)
3. LPA(i-13:0/0:0) + Isotetradecanoyl-CoA => Coenzyme A + PA(i-13:0/i-14:0); enzyme: 1-acyl-sn-glycerol-3-phosphate acyltransferase epsilon (AGPAT5)
4. Cytidine triphosphate + PA(i-13:0/i-14:0) => CDP-DG(i-13:0/i-14:0) + Pyrophosphate; enzyme: Phosphatidate cytidylyltransferase 2 (CDS2); EC 2.7.7.41
5. CDP-DG(i-13:0/i-14:0) + Glycerol 3-phosphate => Cytidine monophosphate + PGP(i-13:0/i-14:0); enzyme: CDP-diacylglycerol--glycerol-3-phosphate 3-phosphatidyltransferase, mitochondrial (PGS1); EC 2.7.8.5
6. Water + PGP(i-13:0/i-14:0) => Phosphate + PG(i-13:0/i-14:0); enzyme: Phosphatidylglycerophosphatase and protein-tyrosine phosphatase 1 (PTPMT1)
7. CDP-DG(i-22:0/i-18:0) + PG(i-13:0/i-14:0) => Cytidine monophosphate + CL(i-13:0/i-14:0/i-22:0/i-18:0); enzyme: Cardiolipin synthase (CRLS1)

Linked pathways:
Glycolysis via Dihydroxyacetone phosphate

Proteins:
Phosphatidate cytidylyltransferase 2 (CDS2, O95674); Cardiolipin synthase (CRLS1, Q9UJA2); CDP-diacylglycerol--glycerol-3-phosphate 3-phosphatidyltransferase, mitochondrial (PGS1, Q32NB8); Glycerol-3-phosphate acyltransferase 1, mitochondrial (GPAM, Q9HCL2); Glycerol-3-phosphate dehydrogenase [NAD(+)], cytoplasmic (GPD1, P21695); Phosphatidylglycerophosphatase and protein-tyrosine phosphatase 1 (PTPMT1, Q8WUK0); 1-acyl-sn-glycerol-3-phosphate acyltransferase epsilon (AGPAT5, Q9NUQ2)

Metabolites:
CDP-DG(i-13:0/i-14:0); CDP-DG(i-22:0/i-18:0); CL(i-13:0/i-14:0/i-22:0/i-18:0); Coenzyme A; Cytidine monophosphate; Cytidine triphosphate; Dihydroxyacetone phosphate; Glycerol 3-phosphate; Hydrogen Ion; Isotetradecanoyl-CoA; Isotridecanoyl-CoA; LPA(i-13:0/0:0); NAD; NADH; PA(i-13:0/i-14:0); PG(i-13:0/i-14:0); PGP(i-13:0/i-14:0); Phosphate; Pyrophosphate; Water

References:
PMID 16678169, PMID 21173190, PMID 22409430, PMID 18238778, PMID 16460752, PMID 24549054, PMID 7772607, PMID 14702039, PMID 17974005